One subsystem of AGORA2 Staphylococcus aureus M0367, a genome-scale metabolic model of Staphylococcus aureus M0367, version 2.01: 22 reactions and 23 genes.

reaction | equation | compartment | EC | gene rule | PMID
aspartate kinase, irreversible | L-aspartate + ATP → 4-Phospho-L-aspartate + ADP | cytosol | - | 1158526.3.2115.peg or 1158526.3.2180.peg | -
aspartate-semialdehyde dehydrogenase | L-Aspartate 4-semialdehyde + Nicotinamide adenine dinucleotide phosphate + hydrogenphosphate ⇌ 4-Phospho-L-aspartate + proton + Nicotinamide adenine dinucleotide phosphate - reduced | cytosol | 1.2.1.11 | 1158526.3.2181_2.peg | -
choline dehydrogenase | Choline + Nicotinamide adenine dinucleotide → betaine aldehyde + proton + Nicotinamide adenine dinucleotide - reduced | cytosol | 1.1.1.-, 1.1.1.1 | UI1_RS07795 | -
betaine-aldehyde dehydrogenase | betaine aldehyde + Water + Nicotinamide adenine dinucleotide → glycine betaine + 2 proton + Nicotinamide adenine dinucleotide - reduced | cytosol | 1.2.1.8 | UI1_RS07800 | -
betaine-aldehyde dehydrogenase | betaine aldehyde + Water + Nicotinamide adenine dinucleotide phosphate → glycine betaine + 2 proton + Nicotinamide adenine dinucleotide phosphate - reduced | cytosol | 1.2.1.8 | UI1_RS07800 | -
glycerate dehydrogenase | proton + 3-hydroxypyruvate + Nicotinamide adenine dinucleotide - reduced ⇌ D-glycerate + Nicotinamide adenine dinucleotide | cytosol | 1.1.1.29 | UI1_RS06285 or UI1_RS12650 | -
Glycerate dehydrogenase (NADP) | proton + 3-hydroxypyruvate + Nicotinamide adenine dinucleotide phosphate - reduced ⇌ D-glycerate + Nicotinamide adenine dinucleotide phosphate | cytosol | 1.1.1.79, 1.1.1.81 | UI1_RS06285 or UI1_RS12650 | -
homoserine dehydrogenase (NADH) | L-homoserine + Nicotinamide adenine dinucleotide ⇌ L-Aspartate 4-semialdehyde + proton + Nicotinamide adenine dinucleotide - reduced | cytosol | 1.1.1.3 | 1158526.3.2116.peg | -
homoserine dehydrogenase (NADPH) | L-homoserine + Nicotinamide adenine dinucleotide phosphate ⇌ L-Aspartate 4-semialdehyde + proton + Nicotinamide adenine dinucleotide phosphate - reduced | cytosol | 1.1.1.3 | 1158526.3.2116.peg | -
homoserine kinase | ATP + L-homoserine → ADP + proton + O-phosphonato-L-homoserine(2-) | cytosol | 2.7.1.39 | 1158526.3.2118_6.peg | -
Threonine Synthase | Water + O-phosphonato-L-homoserine(2-) → hydrogenphosphate + L-threonine | cytosol | 4.2.3.1 | 1158526.3.2117.peg | -
Threonine aldolase | L-threonine → Acetaldehyde + Glycine | cytosol | - | 1158526.3.2104.peg | -
glycine-cleavage complex | Glycine + proton + Lipoylprotein → S-Aminomethyldihydrolipoylprotein + Carbon dioxide | cytosol | 1.4.4.2 | UI1_RS15950 or UI1_RS15955 | -
glycine cleavage complex | S-Aminomethyldihydrolipoylprotein + 5,6,7,8-Tetrahydrofolate → Dihydrolipolprotein + 5,10-Methylenetetrahydrofolate + Ammonium | cytosol | 2.1.2.10 | UI1_RS15960 and UI1_RS12130 | -
glycine-cleavage complex | Dihydrolipolprotein + Nicotinamide adenine dinucleotide → proton + Lipoylprotein + Nicotinamide adenine dinucleotide - reduced | cytosol | 1.8.1.4 | (unknown gene and UI1_RS12130) or (UI1_RS15950 and UI1_RS15955 and UI1_RS12130) | -
Glycine Hydroxymethyltransferase, Reversible | L-serine + 5,6,7,8-Tetrahydrofolate ⇌ Glycine + Water + 5,10-Methylenetetrahydrofolate | cytosol | 2.1.2.1 | 1158526.3.252.peg | -
glycine C-acetyltransferase irreversible | Acetyl-CoA + Glycine → L-2-amino-3-oxobutanoic acid + Coenzyme A | cytosol | - | 1158526.3.1356_4.peg | -
L-threonine dehydrogenase | Nicotinamide adenine dinucleotide + L-threonine → L-2-amino-3-oxobutanoic acid + proton + Nicotinamide adenine dinucleotide - reduced | cytosol | 1.1.1.103 | 1158526.3.1359.peg | -
L-Threonine Deaminase | L-threonine → 2-Oxobutanoate + Ammonium | cytosol | 4.3.1.19 | 1158526.3.201_3.peg or 1158526.3.2224_2.peg | -
3-Phospho-D-glycerateNAD+ 2-oxidoreductase | 3-Phospho-D-glycerate + Nicotinamide adenine dinucleotide ⇌ 3-phosphonatooxypyruvate(3-) + proton + Nicotinamide adenine dinucleotide - reduced | cytosol | 1.1.1.95 | UI1_RS16860 | -
Phosphoserine Transaminase | 3-phosphonatooxypyruvate(3-) + L-glutamate → 2-Oxoglutarate + O-Phospho-L-serine | cytosol | 2.6.1.52 | 1158526.3.2571_3.peg | -
Phosphoserine Phosphatase (L-Serine) | Water + O-Phospho-L-serine → hydrogenphosphate + L-serine | cytosol | 3.1.3.3 | 1158526.3.2573_4.peg | -

Genes: 1158526.3.2181_2.peg, 1158526.3.2115.peg, 1158526.3.2180.peg, UI1_RS07800, UI1_RS07795, UI1_RS15950, UI1_RS15955, UI1_RS15960, UI1_RS12130, 1158526.3.252.peg, 1158526.3.1356_4.peg, UI1_RS06285, UI1_RS12650, 1158526.3.2116.peg, 1158526.3.2118_6.peg, UI1_RS16860, 1158526.3.2571_3.peg, 1158526.3.2573_4.peg, 1158526.3.2104.peg, 1158526.3.1359.peg, 1158526.3.201_3.peg, 1158526.3.2224_2.peg, 1158526.3.2117.peg

Subsystem: Glycine, serine, alanine, and threonine metabolism